AGORA2 Bacteroides vulgatus ERR2230095: Galactose metabolism
Organism: Bacteroides vulgatus ERR2230095
5 reactions and 33 genes.

reaction | equation | compartment | EC | gene rule | PMID
b-galactosidase | H2O + Lactose → D-Galactose + D-glucose | cytosol | 3.2.1.23 | ERR2230095.contigs.RAST.CDS.4697 or ERR2230095.contigs.RAST.CDS.4727 or ERR2230095.contigs.RAST.CDS.2626 or ERR2230095.contigs.RAST.CDS.1995 or ERR2230095.contigs.RAST.CDS.4128 or ERR2230095.contigs.RAST.CDS.1997 or ERR2230095.contigs.RAST.CDS.1996 or ERR2230095.contigs.RAST.CDS.2613 or ERR2230095.contigs.RAST.CDS.4827 or ERR2230095.contigs.RAST.CDS.316 or ERR2230095.contigs.RAST.CDS.2742 or ERR2230095.contigs.RAST.CDS.1117 or ERR2230095.contigs.RAST.CDS.1763 or ERR2230095.contigs.RAST.CDS.3162 or ERR2230095.contigs.RAST.CDS.4892 or ERR2230095.contigs.RAST.CDS.4835 or ERR2230095.contigs.RAST.CDS.915 or ERR2230095.contigs.RAST.CDS.3248 or ERR2230095.contigs.RAST.CDS.4129 or ERR2230095.contigs.RAST.CDS.3739 or ERR2230095.contigs.RAST.CDS.2300 or ERR2230095.contigs.RAST.CDS.1364 or ERR2230095.contigs.RAST.CDS.4120 or ERR2230095.contigs.RAST.CDS.914 or ERR2230095.contigs.RAST.CDS.4855 or ERR2230095.contigs.RAST.CDS.3635 or ERR2230095.contigs.RAST.CDS.4523 or ERR2230095.contigs.RAST.CDS.4830 | -
Galactokinase | ATP + D-Galactose → ADP + D-galactopyranose 1-phosphate + H+ | cytosol | 2.7.1.6 | ERR2230095.contigs.RAST.CDS.3934 | -
UDPglucose-Hexose-1-Phosphate Uridylyltransferase | D-galactopyranose 1-phosphate + UDPglucose ⇌ D-Glucose 1-phosphate + UDP-D-galactose(2-) | cytosol | 2.7.7.12 | - | -
UTP-Glucose-1-Phosphate Uridylyltransferase | D-Glucose 1-phosphate + H+ + UTP ⇌ Diphosphate + UDPglucose | cytosol | 2.7.7.9 | - | -
UDPglucose 4-Epimerase | UDPglucose ⇌ UDP-D-galactose(2-) | cytosol | 5.1.3.2 | ERR2230095.contigs.RAST.CDS.104 or ERR2230095.contigs.RAST.CDS.260 or ERR2230095.contigs.RAST.CDS.1549 or ERR2230095.contigs.RAST.CDS.2364 | -

Genes: ERR2230095.contigs.RAST.CDS.3934, ERR2230095.contigs.RAST.CDS.4697, ERR2230095.contigs.RAST.CDS.4727, ERR2230095.contigs.RAST.CDS.2626, ERR2230095.contigs.RAST.CDS.1995, ERR2230095.contigs.RAST.CDS.4128, ERR2230095.contigs.RAST.CDS.1997, ERR2230095.contigs.RAST.CDS.1996, ERR2230095.contigs.RAST.CDS.2613, ERR2230095.contigs.RAST.CDS.4827, ERR2230095.contigs.RAST.CDS.316, ERR2230095.contigs.RAST.CDS.2742, ERR2230095.contigs.RAST.CDS.1117, ERR2230095.contigs.RAST.CDS.1763, ERR2230095.contigs.RAST.CDS.3162, ERR2230095.contigs.RAST.CDS.4892, ERR2230095.contigs.RAST.CDS.4835, ERR2230095.contigs.RAST.CDS.915, ERR2230095.contigs.RAST.CDS.3248, ERR2230095.contigs.RAST.CDS.4129, ERR2230095.contigs.RAST.CDS.3739, ERR2230095.contigs.RAST.CDS.2300, ERR2230095.contigs.RAST.CDS.1364, ERR2230095.contigs.RAST.CDS.4120, ERR2230095.contigs.RAST.CDS.914, ERR2230095.contigs.RAST.CDS.4855, ERR2230095.contigs.RAST.CDS.3635, ERR2230095.contigs.RAST.CDS.4523, ERR2230095.contigs.RAST.CDS.4830, ERR2230095.contigs.RAST.CDS.104, ERR2230095.contigs.RAST.CDS.260, ERR2230095.contigs.RAST.CDS.1549, ERR2230095.contigs.RAST.CDS.2364